Vitamin B6 metabolism - Flavobacterium sp. CFS9
KEGG pathway flq00750
Organism: Flavobacterium sp. CFS9 (Prokaryotes > Bacteria > Bacteroidota > Flavobacterium)
The steps and any description are KEGG's general ones. This genome's genes are matched to them by orthology.
Only part of this genome's gene assignments is listed here.
Class: Metabolism > Metabolism of cofactors and vitamins

Reactions:
2-Oxo-3-hydroxy-4-phosphobutanoate <=> O-Phospho-4-hydroxy-L-threonine. O-Phospho-4-hydroxy-L-threonine + 2-Oxoglutarate <=> 2-Oxo-3-hydroxy-4-phosphobutanoate + L-Glutamate (R05085, EC 2.6.1.52). Catalysed by phosphoserine aminotransferase: serC (CFS9_30700).
Pyridoxine phosphate => Pyridoxal phosphate. Pyridoxine phosphate + Oxygen <=> Hydrogen peroxide + Pyridoxal phosphate (R00278, EC 1.4.3.5). Catalysed by pyridoxamine 5'-phosphate oxidase: pdxH (CFS9_00690).
O-Phospho-4-hydroxy-L-threonine => 4-Hydroxy-L-threonine. O-Phospho-4-hydroxy-L-threonine + H2O <=> 4-Hydroxy-L-threonine + Orthophosphate (R05086, EC 4.2.3.1). Catalysed by threonine synthase: thrC (CFS9_31760).
Pyridoxine <=> Pyridoxal. Pyridoxine + Oxygen <=> Pyridoxal + Hydrogen peroxide (R01711, EC 1.4.3.5). Catalysed by pyridoxamine 5'-phosphate oxidase: pdxH.
Pyridoxamine phosphate => Pyridoxal phosphate. Pyridoxamine phosphate + H2O + Oxygen <=> Pyridoxal phosphate + Ammonia + Hydrogen peroxide (R00277, EC 1.4.3.5). Catalysed by pyridoxamine 5'-phosphate oxidase: pdxH.
Pyridoxamine <=> Pyridoxal. Pyridoxamine + H2O + Oxygen <=> Pyridoxal + Ammonia + Hydrogen peroxide (R01710, EC 1.4.3.5). Catalysed by pyridoxamine 5'-phosphate oxidase: pdxH.
